Dioxin degradation - Escherichia coli ATCC 8739
KEGG pathway ecl00621
Organism: Escherichia coli ATCC 8739 (Prokaryotes > Bacteria > Enterobacteria > Escherichia)
Derived from the reference map by orthology, which does not show that the pathway is active here.
Class: Metabolism > Xenobiotics biodegradation and metabolism

[Reactions]
* 2-Hydroxy-2,4-pentadienoate => 4-Hydroxy-2-oxopentanoate. 2-Hydroxy-2,4-pentadienoate + H2O <=> 4-Hydroxy-2-oxopentanoate (R02601, EC 4.2.1.80). Catalysed by 2-keto-4-pentenoate hydratase: EcolC_3275.
* 4-Hydroxy-2-oxopentanoate => Pyruvate + Acetaldehyde. Acetaldehyde + Pyruvate <=> 4-Hydroxy-2-oxopentanoate (R00750, EC 4.1.3.39). Catalysed by 4-hydroxy 2-oxovalerate aldolase: EcolC_3273.
* Acetaldehyde => Acetyl-CoA. Acetaldehyde + CoA + NAD+ <=> Acetyl-CoA + NADH + H+ (R00228, EC 1.2.1.10). Catalysed by acetaldehyde dehydrogenase: EcolC_3274.
* 2-Hydroxymuconate <=> gamma-Oxalocrotonate (R03966, EC 5.3.2.6). Catalysed by 4-oxalocrotonate tautomerase: EcolC_2195.
